Nucleotide salvage pathway in Enterococcus faecium 9830091 5
Subsystem of AGORA2 Enterococcus faecium 9830091 5, a genome-scale metabolic model of Enterococcus faecium 9830091 5, version 2.01. It holds 4 reactions and 4 genes.

- Adenine + 5-Phospho-alpha-D-ribose 1-diphosphate → AMP + Diphosphate in the cytosol. Adenine Phosphoribosyltransferase (EC 2.4.2.7, 2.4.2.8), encoded by SGG_RS08895. Rhea 16612; KEGG R00190; MetaNetX MNXR95482.
- Guanine + 5-Phospho-alpha-D-ribose 1-diphosphate → GMP + Diphosphate in the cytosol. Guanine Phosphoribosyltransferase (EC 2.4.2.22, 2.4.2.7, 2.4.2.8), encoded by SGG_RS06155. Rhea 25427; KEGG R01229; MetaNetX MNXR100409.
- Hypoxanthine + 5-Phospho-alpha-D-ribose 1-diphosphate → IMP + Diphosphate in the cytosol. Hypoxanthine Phosphoribosyltransferase (Hypoxanthine) (EC 2.4.2.8), encoded by SGG_RS06155. Rhea 17976; KEGG R01132; MetaNetX MNXR100752.
- 5-Phospho-alpha-D-ribose 1-diphosphate + uracil → Diphosphate + UMP in the cytosol. uracil phosphoribosyltransferase (EC 2.4.2.9), encoded by SGG_RS08690 and (SGG_RS12530 or SGG_RS08690). KEGG R00966; MetaNetX MNXR105142.